Nitrogen metabolism in Enterobacteriaceae bacterium (strain FGI 57)
Subsystem of Path2Models BMID000000142321, a genome-scale metabolic model of Enterobacteriaceae bacterium (strain FGI 57). It holds 19 reactions and 24 genes.
The model assigns no subsystems; reactions are grouped by the KEGG pathway of their KEGG reaction, so a group may be only a fragment of its pathway. Arrows are two-way because the pipeline did not curate directions.

reaction | equation | compartment | EC | gene rule | PMID
MNXR32767_i: L-Glutamate:ammonia ligase (ADP-forming) | H(+) + L-glutamine zwitterion + ADP + phosphate <-> NH4(+) + ATP + L-glutamate | intracellular | 6.3.1.2 | D782_4485 or D782_2188 or D782_2821 | -
MNXR31609_i: L-Glutamate:NADP+ oxidoreductase (transaminating) | H(+) + 2-oxoglutarate + L-glutamine zwitterion + NADPH <-> NADP(+) + 2 L-glutamate | intracellular | 1.4.1.13 | D782_0481 or D782_0482 or D782_2570 or D782_3176 | -
MNXR31608_i: L-glutamate:NAD+ oxidoreductase (transaminating) | H(+) + NADH(2-) + 2-oxoglutarate + L-glutamine zwitterion <-> NAD(+) + 2 L-glutamate | intracellular | 1.4.1.14 | D782_0481 or D782_0482 or D782_2570 or D782_3176 | -
MNXR33333_i: L-Glutamate:NADP+ oxidoreductase (deaminating) | H2O + NADP(+) + L-glutamate <-> H(+) + NH4(+) + 2-oxoglutarate + NADPH | intracellular | 1.4.1.13, 1.4.1.2, 1.4.1.3, 1.4.1.4 | D782_2570 or D782_0481 or D782_0482 | -
MNXR32818_i: L-glutamate:NAD+ oxidoreductase (deaminating) | H2O + NAD(+) + L-glutamate <-> H(+) + NADH(2-) + NH4(+) + 2-oxoglutarate | intracellular | 1.4.1.2, 1.4.1.3, 1.4.1.4 | D782_2570 or D782_0481 or D782_0482 | -
MNXR55793_i: NIRBD-RXN.c | 5 H(+) + 3 NADH(2-) + nitrite <-> NH4(+) + 2 H2O + 3 NAD(+) | intracellular | 1.6.6.-, 1.7.1.4 | D782_0336 or D782_0337 or D782_1899 | -
MNXR10236_i: nitrite:NAD+ oxidoreductase | H(+) + NADH(2-) + nitrate <-> nitrite + H2O + NAD(+) | intracellular | 1.17.3.2, 1.7.1.1, 1.7.1.2 | D782_1901 or D782_1906 or D782_1907 or D782_1908 or D782_1909 or D782_2121 or D782_2122 or D782_2123 or D782_2124 | -
MNXR56726_i: nitrite:acceptor oxidoreductase | nitrite + H2O + an oxidized electron acceptor <-> nitrate + AH2 | intracellular | 1.7.99.4 | D782_1901 or D782_1906 or D782_1907 or D782_1908 or D782_1909 or D782_2121 or D782_2122 or D782_2123 or D782_2124 | -
MNXR7602_i: nitrite:ferredoxin oxidoreductase | nitrite + 2 oxidized ferredoxin + H2O <-> 2 reduced ferredoxin + nitrate | intracellular | 1.7.7.2 | D782_1901 or D782_1906 or D782_1907 or D782_1908 or D782_1909 or D782_2121 or D782_2122 or D782_2123 or D782_2124 | -
MNXR56267_i: reduced ferredoxin:dinitrogen oxidoreductase (ATP-hydrolysing) | 8 H(+) + 8 reduced ferredoxin + 16 H2O + 16 ATP + dinitrogen <-> 2 NH4(+) + 8 oxidized ferredoxin + 16 ADP + 16 phosphate + H2 | intracellular | 1.18.6.1 | D782_3162 | -
MNXR56716_i: Ammonia:ferredoxin oxidoreductase | 7 H(+) + nitrite + 6 reduced ferredoxin <-> NH4(+) + 6 oxidized ferredoxin + 2 H2O | intracellular | 1.7.7.1 | D782_0336 or D782_0337 or D782_1899 | -
MNXR55794_i: Nitrite reductase (NAD(P)H) | 5 H(+) + nitrite + 3 NADPH <-> NH4(+) + 2 H2O + 3 NADP(+) | intracellular | 1.7.1.4 | D782_0336 or D782_0337 or D782_1899 | -
MNXR6576_i: nitrite:NADP+ oxidoreductase | H(+) + nitrate + NADPH <-> nitrite + H2O + NADP(+) | intracellular | 1.7.1.1, 1.7.1.2, 1.7.1.3 | D782_1901 or D782_1906 or D782_1907 or D782_1908 or D782_1909 or D782_2121 or D782_2122 or D782_2123 or D782_2124 | -
MNXR16264_i: ammonia:ferricytochrome-c oxidoreductase | 6 H(+) + nitrite + 6 ferrocytochrome c <-> NH4(+) + 2 H2O + 6 ferricytochrome c | intracellular | 1.7.2.2 | D782_0336 or D782_0337 or D782_1899 | -
MNXR59798_i: Reduced flavodoxin:dinitrogen oxidoreductase (ATP-hydrolysing) | H2O + ATP + 6 a reduced flavodoxin + dinitrogen <-> 2 NH4(+) + 6 an oxidized flavodoxin + ADP + phosphate | intracellular | 1.19.6.1 | D782_3162 | -
MNXR6370_i: Carbon-dioxide:ammonia ligase (ADP-forming,carbamate-phosphorylating) | 3 H(+) + carbamoyl phosphate(2-) + 2 ADP + phosphate <-> CO(2) + NH4(+) + H2O + 2 ATP | intracellular | 6.3.4.16 | D782_0786 | -
MNXR2856_i: carbonate hydro-lyase (carbon-dioxide-forming) | H(+) + bicarbonate <-> CO(2) + H2O | intracellular | 1.6.5.4, 4.2.1.1 | D782_0716 or D782_3738 | -
MNXR8787_i: Cyanate C-N-lyase | H(+) + CO(2) + carbamate <-> H(+) + isocyanic acid + bicarbonate | intracellular | 4.2.1.104 | D782_0717 | -
MNXR5992_i: ATP:carbamate phosphotransferase | ATP + carbamate <-> carbamoyl phosphate(2-) + ADP | intracellular | 2.7.2.2, 6.3.4.16 | D782_0786 | -

Genes: D782_0481, D782_0482, D782_2570, D782_3176, D782_4485, D782_2188, D782_2821, D782_1901, D782_1906, D782_1907, D782_1908, D782_1909, D782_2121, D782_2122, D782_2123, D782_2124, D782_0336, D782_0337, D782_1899, D782_0716, D782_3738, D782_0717, D782_0786, D782_3162